AGORA2 Enterococcus faecalis D173: Inositol phosphate metabolism
Organism: Enterococcus faecalis D173
9 reactions and 6 genes.

reaction | equation | compartment | EC | gene rule | PMID
MI1PP: Myo-Inositol 1-Phosphatase | H2O + 1D-myo-inositol 1-phosphate(2-) → myo-inositol + phosphate | cytosol | 3.1.3.25 | WOS_RS13885 | -
INS2D: inositol 2 dehydrogenase | myo-inositol + NAD+ → 2-Inosose + H+ + NADH | cytosol | 1.1.1.18 | WOS_RS13345 | -
2INSD: 2-Inosose dehydratase | 2-Inosose → D-2,3-Diketo 4-deoxy-epi-inositol + H2O | cytosol | 4.2.1.44 | WOS_RS13340 | -
DKDID: D-2,3-Diketo 4-deoxy-epi-inositol dehydratase | D-2,3-Diketo 4-deoxy-epi-inositol + H2O → 2-deoxy-5-keto-D-gluconic acid + H+ | cytosol | 3.7.1 | WOS_RS13365 | -
5DGCLURI: 5-deoxy-glucuronate isomerase (EC 5.3.1.-) | 5-Deoxy glucuronic acid ⇌ 2-deoxy-5-keto-D-gluconic acid | cytosol | 5.3.1.30 | WOS_RS13360 | -
D5KGK: 2-Deoxy-5-Keto-D-gluconate kinase | ATP + 2-deoxy-5-keto-D-gluconic acid → ADP + 6-phosphonato-5-dehydro-2-deoxy-D-gluconate(3-) + H+ | cytosol | 2.7.1.92 | WOS_RS13370 and WOS_RS13360 | -
DKDID2: D-2,3-Dikety 4-deoxy-epi-inisitol dehydratase | D-2,3-Diketo 4-deoxy-epi-inositol + H2O → 5-Deoxy glucuronic acid + H+ | cytosol | 3.7.1.22 | WOS_RS13365 | -
MI3PP: Myo-Inositol 3-Phosphatase | H2O + 1D-myo-inositol 3-phosphate(2-) → myo-inositol + phosphate | cytosol | 3.1.3.25 | WOS_RS13885 | -
MI4PP: Myo-Inositol 4-Phosphatase | H2O + 1D-myo-inositol 4-phosphate(2-) → myo-inositol + phosphate | cytosol | 3.1.3.25 | WOS_RS13885 | -

Genes: WOS_RS13340, WOS_RS13360, WOS_RS13370, WOS_RS13365, WOS_RS13345, WOS_RS13885